Pathway: Exopolysaccharide biosynthesis - Enterobacter sp. T2
KEGG pathway enz00543
Organism: Enterobacter sp. T2 (Prokaryotes > Bacteria > Enterobacteria > Enterobacter)
The steps and any description are KEGG's general ones. This genome's genes are matched to them by orthology.
Only part of this genome's gene assignments is listed here.
Class: Metabolism > Glycan biosynthesis and metabolism

## Genes
  cysE (G0034_00620): serine O-acetyltransferase [K00640; EC 2.3.1.30]
  wecA (G0034_22335): UDP-N-acetylglucosamine--undecaprenyl-phosphate N-acetylglucosaminephosphotransferase [K02851; EC 2.7.8.33, 2.7.8.35]
  rffM (G0034_22290): lipopolysaccharide N-acetylmannosaminouronosyltransferase [K02852; EC 2.4.1.180]
  wcaI (G0034_15290): putative colanic acid biosynthesis glycosyltransferase WcaI [K03208]
  wcaJ (G0034_15275): undecaprenyl-phosphate glucose phosphotransferase [K03606; EC 2.7.8.31]
  wcaF (G0034_15310): putative colanic acid biosynthesis acetyltransferase WcaF [K03818; EC 2.3.1.-]
  wcaB (G0034_15330): putative colanic acid biosynthesis acetyltransferase WcaB [K03819; EC 2.3.1.-]
  pgaC (G0034_19155): poly-beta-1,6-N-acetyl-D-glucosamine synthase [K11936; EC 2.4.1.-]
  pgaD (G0034_19160): biofilm PGA synthesis protein PgaD [K11937]
  G0034_22300: TDP-N-acetylfucosamine:lipid II N-acetylfucosaminyltransferase [K12582; EC 2.4.1.325]
  wcaE (G0034_15315): putative colanic acid biosynthesis glycosyltransferase WcaE [K13683; EC 2.4.-.-]
  wcaC (G0034_15325): putative colanic acid biosynthesis glycosyltransferase WcaC [K13684; EC 2.4.-.-]
  wcaK (G0034_15265): colanic acid/amylovoran biosynthesis protein WcaK/AmsJ [K16710]
  wcaA (G0034_15335): putative colanic acid biosynthesis glycosyltransferase WcaA [K25875]
